One subsystem of SRR9220275.asm1 (Gibbons-Lab/2021_microbiome_course_data), a genome-scale metabolic model of an organism or community that the file does not name: 18 reactions and 10 genes.
The model file names no subsystems; reactions are grouped by the subsystem or pathway that their identifiers have in BiGG, VMH, KEGG or MetaCyc, so a group may be only a fragment of its pathway.

1. L 3 aminoisobutyrate transaminase
   L-Alanine + (S)-Methylmalonate semialdehyde <-> L-3-Amino-isobutanoate + Pyruvate  (cytosol)
   Genes: k141_24_136

2. 2-aceto-2-hydroxybutanoate synthase, EC 2.2.1.6
   2-Oxobutanoate + H+ + Pyruvate -> (S)-2-Aceto-2-hydroxybutanoate + CO2  (cytosol)
   Genes: k141_51_18 or k141_75_65
   Rhea 27654, 27655; KEGG R08648; MetaNetX MNXR95260

3. Acetolactate synthase, EC 2.2.1.6
   H+ + 2 Pyruvate -> (S)-2-Acetolactate + CO2  (cytosol)
   Genes: k141_51_18 or k141_75_65
   Rhea 25249, 25250; KEGG R00226; MetaNetX MNXR95271

4. Ketol-acid reductoisomerase (2,3-dihydroxy-3-methylbutanoate), EC 1.1.1.383, 1.1.1.86
   (R)-2,3-Dihydroxy-3-methylbutanoate + NADP+ <-> (S)-2-Acetolactate + H+ + NADPH  (cytosol)
   Rhea 22068, 22069; KEGG R04439; MetaNetX MNXR97523

5. Valine-pyruvate aminotransferase, EC 2.6.1.66
   3-Methyl-2-oxobutanoate + L-Alanine <-> Pyruvate + L-Valine  (cytosol)
   Genes: k141_43_95
   Rhea 22912, 22913; KEGG R01215; MetaNetX MNXR105217

6. Valine transaminase, EC 2.6.1.42, 2.6.1.6
   2-Oxoglutarate + L-Valine <-> 3-Methyl-2-oxobutanoate + L-Glutamate  (cytosol)
   Genes: k141_39_112 or k141_82_29
   Rhea 24813, 24814; KEGG R01214; MetaNetX MNXR96230

7. 2-isopropylmalate synthase, EC 2.3.3.13
   3-Methyl-2-oxobutanoate + Acetyl-CoA + H2O -> 3-Carboxy-3-hydroxy-4-methylpentanoate + CoA + H+  (cytosol)
   Rhea 21524, 21525; KEGG R01213; MetaNetX MNXR100879

8. 2-isopropylmalate hydratase, EC 4.2.1.33
   2-Isopropylmaleate + H2O <-> 3-Carboxy-3-hydroxy-4-methylpentanoate  (cytosol)
   Rhea 16293, 16294; KEGG R03968; MetaNetX MNXR100826

9. Isoleucine transaminase, EC 2.6.1.42
   2-Oxoglutarate + L-Isoleucine <-> (S)-3-Methyl-2-oxopentanoate + L-Glutamate  (cytosol)
   Genes: k141_82_29
   Rhea 24801, 24802; KEGG R02199; MetaNetX MNXR96228

10. Leucine transaminase, EC 2.6.1.42, 2.6.1.6, 2.6.1.67
   2-Oxoglutarate + L-Leucine <-> 4-Methyl-2-oxopentanoate + L-Glutamate  (cytosol)
   Genes: k141_82_29
   Rhea 18321, 18322; KEGG R01090; MetaNetX MNXR96229

11. 3-hydroxyisobutyryl-CoA hydrolase, EC 3.1.2.4
   (S)-3-Hydroxyisobutyryl-CoA + H2O -> 3-Hydroxy-2-methylpropanoate + CoA + H+  (cytosol)
   MetaNetX MNXR137943

12. Acyl CoA dehydrogenase  isobutyryl CoA, EC 1.3.99.2
   2 Isobutyryl-CoA + O2 -> 2 2-Methylprop-2-enoyl-CoA + 2 H2O  (cytosol)
   MetaNetX MNXR95362

13. Dihydroxy-acid dehydratase (2,3-dihydroxy-3-methylpentanoate), EC 4.2.1.9
   (R)-2,3-Dihydroxy-3-methylpentanoate -> (S)-3-Methyl-2-oxopentanoate + H2O  (cytosol)
   Rhea 27694, 27695; KEGG R05070; MetaNetX MNXR97359

14. IBHH
   2 methylbutyraldehyde + NADH <-> H+ + Isobutanol + NAD+  (cytosol)
   Genes: k141_4_15 or k141_66_43

15. Methylmalonate semialdehyde dehydrogenase, EC 1.2.1.27
   2-Methyl-3-oxopropanoate + CoA + NAD+ -> CO2 + NADH + Propanoyl-CoA  (cytosol)
   Genes: k141_83_72
   KEGG R00922; MetaNetX MNXR101662

16. L-threonine deaminase, EC 4.3.1.19
   L-Threonine -> 2-Oxobutanoate + Ammonium  (cytosol)
   Genes: k141_24_106 or k141_51_18
   Rhea 22108, 22109; KEGG R00996; MetaNetX MNXR104714

17. Dihydroxy-acid dehydratase (2,3-dihydroxy-3-methylbutanoate), EC 4.2.1.9
   (R)-2,3-Dihydroxy-3-methylbutanoate -> 3-Methyl-2-oxobutanoate + H2O  (cytosol)
   Rhea 24809, 24810; KEGG R04441; MetaNetX MNXR97358

18. 3-isopropylmalate dehydratase, EC 4.2.1.33
   3-Carboxy-2-hydroxy-4-methylpentanoate <-> 2-Isopropylmaleate + H2O  (cytosol)
   Rhea 10676, 10677; KEGG R04001; MetaNetX MNXR100827

Subsystem: Valine, leucine, and isoleucine metabolism